One subsystem of 2702.338 (emmamglass/Gardnerella_Pangenome), a genome-scale metabolic model of Gardnerella vaginalis: 17 reactions and 23 genes.
The model file names no subsystems; reactions are grouped by the subsystem or pathway that their identifiers have in BiGG, VMH, KEGG or MetaCyc, so a group may be only a fragment of its pathway.
Identifiers like gva:HMPREF0424_0820 are KEGG genes, often of other species, which seem to stand in for this genome's matching genes.

1. Polyphosphate:D-glucose 6-phosphotransferase, EC 2.7.1.63
   beta-D-Glucose -> beta-D-Glucose 6-phosphate  (cytosol)
   Genes: gva:HMPREF0424_0820

2. Glucose-6-Phosphate Isomerase, EC 5.1.3.15, 5.3.1.9
   D-glucose-6-phosphate <-> beta-D-Glucose 6-phosphate  (cytosol)
   Genes: sniv:SFSGTM_15350 or gva:HMPREF0424_0343

3. Glucose-6-Phosphate Isomerase, EC 5.3.1.9
   beta-D-Glucose 6-phosphate <-> D-fructose-6-phosphate  (cytosol)
   Genes: sniv:SFSGTM_15350 or gva:HMPREF0424_0343

4. 2-Phospho-D-glycerate 2,3-phosphomutase, EC 5.4.2.1, 5.4.2.11, 5.4.2.12
   3-Phosphoglycerate <-> 2-Phospho-D-glycerate  (cytosol)
   Genes: gvg:HMPREF0421_20538 or bths:CNY62_11350 or mib:UY43_C0001G0586 or bcho:BcFMB_06125 or dei:C4375_07845 or nic:DSQ20_01035

5. 14-3-2-protein, EC 4.2.1.11
   2-Phospho-D-glycerate <-> H2O + Phosphoenolpyruvate  (cytosol)
   Genes: gva:HMPREF0424_0662

6. ATP:pyruvate 2-O-phosphotransferase, EC 2.7.1.40
   ADP + Phosphoenolpyruvate + H+ <-> ATP + Pyruvate  (cytosol)
   Genes: gva:HMPREF0424_0607

7. pyruvate dehydrogenase E1 component alpha subunit, EC 1.2.4.1, 2.2.1.6, 4.1.1.1
   Pyruvate + TPP + H+ -> CO2 + 2-Hydroxyethyl-ThPP  (cytosol)
   Genes: gva:HMPREF0424_1043

8. (S)-Lactate:NAD+ oxidoreductase, EC 1.1.1.27
   L-Lactate + NAD <-> NADH + Pyruvate + H+  (cytosol)
   Genes: gva:HMPREF0424_0663

9. Alpha-D-Glucose-1-Phosphate Phosphohydrolase, EC 3.1.3.10
   Glucose-1-phosphate + H2O -> Phosphate + ALPHA-D-GLUCOSE  (cytosol)
   Genes: gvh:HMPREF9231_1023

10. Polyphosphate:D-glucose 6-phosphotransferase, EC 2.7.1.63
   ALPHA-D-GLUCOSE -> 6-O-phosphonato-alpha-D-glucopyranose  (cytosol)
   Genes: gva:HMPREF0424_0820

11. RXN-6182, EC 5.3.1.9
   6-O-phosphonato-alpha-D-glucopyranose <-> 6-O-phosphonato-beta-D-fructofuranose  (cytosol)
   Genes: sniv:SFSGTM_15350 or gva:HMPREF0424_0343

12. 3-PGK, EC 2.7.2.3
   ATP + 3-Phosphoglycerate <-> 1,3-Bisphospho-D-glycerate + ADP  (cytosol)
   Genes: gva:HMPREF0424_0908 or dsd:GD606_04755

13. 3-phosphoglyceraldehyde dehydrogenase, EC 1.2.1.12, 1.2.1.59
   NAD + Phosphate + Glyceraldehyde3-phosphate <-> NADH + H+ + 1,3-Bisphospho-D-glycerate  (cytosol)
   Genes: gva:HMPREF0424_0471

14. 1,6-Diphosphofructose aldolase, EC 4.1.2.13
   1,6-di-O-phosphonato-beta-D-fructofuranose <-> Glycerone-phosphate + Glyceraldehyde3-phosphate  (cytosol)
   Genes: gva:HMPREF0424_0114

15. Triosephosphate Isomerase, EC 5.3.1.1
   Glyceraldehyde3-phosphate <-> Glycerone-phosphate  (cytosol)
   Genes: gva:HMPREF0424_0907 or tgy:X802_05030

16. Phosphoglucomutase, EC 5.4.2.2, 5.4.2.5
   Glucose-1-phosphate <-> D-glucose-6-phosphate  (cytosol)
   Genes: gvg:HMPREF0421_20388 or stur:STURON_00823

17. ALCOHOL-DEHYDROG-RXN, EC 1.1.1.1, 1.1.1.71
   Ethanol + NAD <-> NADH + H+ + Acetaldehyde  (cytosol)
   Genes: gva:HMPREF0424_0254

Subsystem: Glycolysis / Gluconeogenesis